Nitrogen metabolism in Methylocystis bryophila
Subsystem of iXL608_Methylocystis bryophila (xinlia/GEM_iXL608), a genome-scale metabolic model of Methylocystis bryophila. It holds 4 reactions and 22 genes.
The model file names no subsystems; reactions are grouped by the subsystem or pathway that their identifiers have in BiGG, VMH, KEGG or MetaCyc, so a group may be only a fragment of its pathway.

reaction | equation | compartment | EC | gene rule | PMID
ammonia monooxygenase | Ubiquinol-8 + Ammonium + O2 → Hydroxylamine + Ubiquinone-8 + H2O | cytosol | 1.14.99.39 | DSM21852_10820 or DSM21852_12670 or DSM21852_12680 or DSM21852_12690 or DSM21852_15150 or DSM21852_15160 or DSM21852_15170 or DSM21852_22750 or DSM21852_22760 or DSM21852_22770 or DSM21852_29400 or DSM21852_29410 or DSM21852_29420 or DSM21852_40920 | -
Nitrogenase | Nitrogen + 16 ATP + 4 Reduced ferredoxin + 16 H2O → Hydrogen + 16 ADP + 4 Oxidized ferredoxin + 6 H+ + 2 Ammonium + 16 Phosphate | cytosol | - | DSM21852_01800 or DSM21852_02200 or DSM21852_02210 or DSM21852_02220 or DSM21852_41390 | - Closed in the default model.
Glutamate dehydrogenase (NAD) | L-Glutamate + H2O + NAD+ ⇌ 2-Oxoglutarate + H+ + NADH + Ammonium | cytosol | 1.4.1.2, 1.4.1.3, 1.4.1.4 | DSM21852_18380 | -
Nitrite Reductase (NADPH) | 5 H+ + 3 NADPH + Nitrite → 2 H2O + 3 NADP+ + Ammonium | cytosol | 1.7.1.4 | DSM21852_17360 or DSM21852_17370 | -

Genes: DSM21852_10820, DSM21852_12670, DSM21852_12680, DSM21852_12690, DSM21852_15150, DSM21852_15160, DSM21852_15170, DSM21852_22750, DSM21852_22760, DSM21852_22770, DSM21852_29400, DSM21852_29410, DSM21852_29420, DSM21852_40920, DSM21852_01800, DSM21852_02200, DSM21852_02210, DSM21852_02220, DSM21852_41390, DSM21852_18380, DSM21852_17360, DSM21852_17370